Iron uptake and metabolism in an organism or community that the file does not name
Subsystem of SRR9274592.asm1 (Gibbons-Lab/2021_microbiome_course_data), a genome-scale metabolic model of an organism or community that the file does not name. It holds 8 reactions and 4 genes.
The model file names no subsystems; reactions are grouped by the subsystem or pathway that their identifiers have in BiGG, VMH, KEGG or MetaCyc, so a group may be only a fragment of its pathway.

- Carboxymycobactin T (R=8 carbon, final carbon is carboxyl group) [cytosol] + H+ [periplasm] → Carboxymycobactin T (R=8 carbon, final carbon is carboxyl group) [periplasm] + H+ [cytosol]. Carboxymycobactin secretion  to periplasm, no gene assigned.
- Carboxymycobactin T (R=8 carbon, final carbon is carboxyl group) [periplasm] + H+ [periplasm] → Carboxymycobactin T (R=8 carbon, final carbon is carboxyl group) [extracellular space] + H+ [cytosol]. Carboxymycobactin secretion  to extracellular, no gene assigned.
- ATP [cytosol] + Fe(III)dicitrate [periplasm] + H2O [cytosol] → ADP [cytosol] + Fe(III)dicitrate [cytosol] + H+ [cytosol] + Phosphate [cytosol]. Iron transport from ferric dicitrate via ABC system  periplasm, encoded by k141_31_158 and k141_43_45.
- 2 Citrate + Iron (Fe3+) ⇌ Fe(III)dicitrate in the cytosol. Ferric dicitrate chelation, spontaneous (no gene).
- Ferrypyoverdine P putida KT2440 specific [extracellular space] + H+ [periplasm] → Ferrypyoverdine P putida KT2440 specific [periplasm] + H+ [cytosol]. Ferrypioverdine  Pputida specific  Ton dependent transport, no gene assigned.
- 2 Ferrypyoverdine P putida KT2440 specific + Reduced pyrroloquinoline-quinone ⇌ 2 Fe2+ + 2 H+ + Pyrroloquinoline-quinone + 2 Pyoverdine P putida specific in the periplasm. Ferrypyoverdine  dissociation reduction  Pputida specific, no gene assigned.
- ATP [cytosol] + H2O [cytosol] + Pyoverdine P putida specific [periplasm] → ADP [cytosol] + H+ [cytosol] + Phosphate [cytosol] + Pyoverdine P putida specific [extracellular space]. Pyoverdine export system, encoded by k141_143_7 and k141_148_209.
- Iron (Fe3+) + Pyoverdine P putida specific ⇌ Ferrypyoverdine P putida KT2440 specific in the extracellular space. Ferripyoverdine complex formation  P putida KT2440 specific, spontaneous (no gene).